# De Novo Triacylglycerol Biosynthesis TG(21:0/i-12:0/a-17:0) (SMP0141774)

Organism: Mus musculus
Category: Metabolite Pathway / Metabolic

## Summary
A triglyceride (TG, triacylglycerol, TAG, or triacylglyceride) is an ester derived from glycerol and three fatty acids. Triglycerides are the main constituents of body fat in humans and other animals, as well as vegetable fat. They are also present in the blood to enable the bidirectional transference of adipose fat and blood glucose from the liver, and are a major component of human skin oils. (Wikipedia) De novo biosynthesis of triglycerides is also known as the phosphatidic acid pathway, and it is mainly associated with the liver and adipose tissue. All membrane-localized enzymes are coloured dark green in the image. First, dihydroxyacetone phosphate (or glycerone phosphate) from glycolysis is used by the cytosolic enzyme glycerol-3-phosphate dehydrogenase [NAD(+)] to synthesize sn-glycerol 3-phosphate. Second, the mitochondrial outer membrane enzyme glycerol-3-phosphate acyltransferase esterifies an acyl-group to the sn-1 position of sn-glycerol 3-phosphate to form 1-acyl-sn-glycerol 3-phosphate (lysophosphatidic acid or LPA). The next three steps are localized to the endoplasmic reticulum membrane. The enzyme 1-acyl-sn-glycerol-3-phosphate acyltransferase converts LPA into phosphatidic acid (1,2-diacyl-sn-glycerol 3-phosphate) by esterifying an acyl-group to the sn-2 position of the glycerol backbone. Next, magnesium-dependent phosphatidate phosphatase catalyzes the conversion of phosphatidic acid into diacylglycerol. Last, the enzyme diacylglycerol O-acyltransferase synthesizes triacylglycerol from diacylglycerol and a fatty acyl-CoA.

## Reactions among these elements
1. Dihydroxyacetone phosphate + NADH => Glycerol 3-phosphate + NAD; catalysed by Glycerol-3-phosphate dehydrogenase [NAD(+)], cytoplasmic (Gpd1)
2. Heneicosanoyl-CoA + Glycerol 3-phosphate => Coenzyme A + LysoPA(21:0/0:0); catalysed by Glycerol-3-phosphate acyltransferase (Gpam)
3. LysoPA(21:0/0:0) + Isododecanoyl-CoA => Coenzyme A + PA(21:0/i-12:0); catalysed by 1-Acyl-sn-glycerol-3-phosphate acyltransferase (Agpat2)
4. PA(21:0/i-12:0) + Water => DG(21:0/i-12:0/0:0) + Phosphate; catalysed by Phosphatidate phosphatase (Lpin1)
5. DG(21:0/i-12:0/0:0) + Anteisoheptadecanoyl-CoA => TG(21:0/i-12:0/a-17:0) + Coenzyme A; catalysed by Diacylglycerol O-acyltransferase

## Proteins
Glycerol-3-phosphate dehydrogenase [NAD(+)], cytoplasmic (Gpd1, P13707); Glycerol-3-phosphate dehydrogenase [NAD(+)], cytoplasmic (Gpd1, Q5DTS5); Glycerol-3-phosphate acyltransferase; 1-acyl-sn-glycerol-3-phosphate acyltransferase

## Genes in the diagram
Gpam, Agpat1, Lpin1, Dgat1

## Metabolites
Anteisoheptadecanoyl-CoA; Coenzyme A; DG(21:0/i-12:0/0:0); Dihydroxyacetone phosphate; Glycerol 3-phosphate; Heneicosanoyl-CoA; Hydrogen Ion; Isododecanoyl-CoA; LysoPA(21:0/0:0); NAD; NADH; PA(21:0/i-12:0); Phosphate; TG(21:0/i-12:0/a-17:0); Water

## References
PMID 3027100, PMID 3755721, PMID 3015943, PMID 1721057, PMID 16682971, PMID 16141072, PMID 9299423, PMID 14656967, PMID 15367102, PMID 11792863, PMID 11138012, PMID 9789033